Amino sugar and nucleotide sugar metabolism in Streptococcus iniae
Subsystem of KBase model GCF_000831485.1, a genome-scale metabolic model of Streptococcus iniae. It holds 13 reactions and 17 genes.
The model file names no subsystems; reactions are grouped by the subsystem or pathway that their identifiers have in BiGG, VMH, KEGG or MetaCyc, so a group may be only a fragment of its pathway.

1. N-Acetylneuraminate pyruvate-lyase (N-acetyl-D-mannosamine-forming) (rxn01322_c0), EC 2.7.1.59, 4.1.3.3, 4.2.1.66
   Neu5Ac <=> Pyruvate + N-Acetyl-D-mannosamine  (cytosol)
   Genes: SI82_RS09105
   KEGG R01811

2. ATP:N-acyl-D-mannosamine 6-phosphotransferase (rxn01951_c0), EC 2.7.1.60
   ATP + N-Acetyl-D-mannosamine <=> ADP + H+ + N-Acetylmannosamine 6-phosphate  (cytosol)
   Genes: SI82_RS09100 and SI82_RS01855
   KEGG R02705

3. N-Acetyl-D-glucosamine 6-phosphate 2-epimerase (rxn01506_c0), EC 5.1.3.9
   N-Acetyl-D-glucosamine 6-phosphate <=> N-Acetylmannosamine 6-phosphate  (cytosol)
   Genes: SI82_RS09130 and SI82_RS09160
   KEGG R02087

4. N-Acetyl-D-glucosamine-6-phosphate amidohydrolase (rxn01484_c0), EC 3.5.1.25
   H2O + N-Acetyl-D-glucosamine 6-phosphate <=> Acetate + D-Glucosamine phosphate  (cytosol)
   Genes: nagA
   KEGG R02059

5. D-glucosamine-6-phosphate aminohydrolase (ketol isomerizing) (rxn00552_c0), EC 3.5.99.6
   H2O + D-Glucosamine phosphate => NH3 + D-fructose-6-phosphate  (cytosol)
   Genes: nagB
   KEGG R00765

6. D-Glucosamine 1-phosphate 1,6-phosphomutase (rxn01485_c0), EC 5.4.2.10
   D-Glucosamine1-phosphate <=> D-Glucosamine phosphate  (cytosol)
   Genes: glmM
   KEGG R02060

7. UDP-N-acetylmuramate:NADP+ oxidoreductase (rxn02285_c0), EC 1.1.1.158, 1.3.1.98
   NADP + UDP-MurNAc <=> NADPH + H+ + UDP-N-acetylglucosamine enolpyruvate  (cytosol)
   Genes: murB
   KEGG R03192

8. Phosphoenolpyruvate:UDP-N-acetyl-D-glucosamine 1-carboxyvinyl-transferase (rxn00461_c0), EC 2.5.1.7
   UDP-N-acetylglucosamine + Phosphoenolpyruvate <=> Phosphate + UDP-N-acetylglucosamine enolpyruvate  (cytosol)
   Genes: SI82_RS03420 and murA
   KEGG R00660

9. chitobiose N-acetylglucosaminohydrolase (rxn00016_c0), EC 3.2.1.52
   H2O + Chitobiose => 2 N-Acetyl-D-glucosamine  (cytosol)
   Genes: SI82_RS03470
   KEGG R00022

10. Acetyl-CoA:D-glucosamine-1-phosphate N-acetyltransferase (rxn03638_c0), EC 2.3.1.157
   Acetyl-CoA + D-Glucosamine1-phosphate => CoA + H+ + N-Acetyl-D-glucosamine1-phosphate  (cytosol)
   Genes: glmU
   KEGG R05332

11. UTP:N-acetyl-alpha-D-glucosamine-1-phosphate uridylyltransferase (rxn00293_c0), EC 2.7.7.23
   UTP + N-Acetyl-D-glucosamine1-phosphate <=> PPi + UDP-N-acetylglucosamine  (cytosol)
   Genes: glmU
   KEGG R00416

12. UDP-N-acetyl-D-glucosamine 4-epimerase (rxn00295_c0), EC 5.1.3.2, 5.1.3.7
   UDP-N-acetylglucosamine <=> UDP-N-acetyl-D-galactosamine  (cytosol)
   Genes: galE and SI82_RS05815 and SI82_RS04280 and SI82_RS04265
   KEGG R00418

13. UDP-N-acetyl-D-glucosamine 2-epimerase (rxn00297_c0), EC 5.1.3.14
   UDP-N-acetylglucosamine => UDP-N-acetyl-D-mannosamine  (cytosol)
   KEGG R00420

Genes: SI82_RS09105, galE, SI82_RS05815, SI82_RS04280, SI82_RS04265, nagA, SI82_RS09100, SI82_RS01855, nagB, SI82_RS09130, SI82_RS09160, murB, SI82_RS03420, murA, SI82_RS03470, glmU, glmM